modelKMX_galactosidase (edkerk/pcSecYeastSpecies): Transport (part 67 of 103)
Organism: an organism or community that the file does not name
21473 reactions and 269 genes.
The model file names no subsystems; reactions are grouped by the subsystem or pathway that their identifiers have in BiGG, VMH, KEGG or MetaCyc, so a group may be only a fragment of its pathway.

reaction | equation | compartment | EC | gene rule | PMID
r_1382_7_fwd_complex_formation | KLMA_70003_folding [cell envelope] → r 1382 7 fwd complex [cytoplasm] | several | - | - | -
r_1382_7_rvs_complex_formation | KLMA_70003_folding [cell envelope] → r 1382 7 rvs complex [cytoplasm] | several | - | - | -
r_1390_6_fwd_complex_formation | KLMA_70003_folding [cell envelope] → r 1390 6 fwd complex [cytoplasm] | several | - | - | -
r_1390_6_rvs_complex_formation | KLMA_70003_folding [cell envelope] → r 1390 6 rvs complex [cytoplasm] | several | - | - | -
r_1392_6_fwd_complex_formation | KLMA_70003_folding [cell envelope] → r 1392 6 fwd complex [cytoplasm] | several | - | - | -
r_1392_6_rvs_complex_formation | KLMA_70003_folding [cell envelope] → r 1392 6 rvs complex [cytoplasm] | several | - | - | -
r_1395_6_fwd_complex_formation | KLMA_70003_folding [cell envelope] → r 1395 6 fwd complex [cytoplasm] | several | - | - | -
r_1395_6_rvs_complex_formation | KLMA_70003_folding [cell envelope] → r 1395 6 rvs complex [cytoplasm] | several | - | - | -
r_1398_6_fwd_complex_formation | KLMA_70003_folding [cell envelope] → r 1398 6 fwd complex [cytoplasm] | several | - | - | -
r_1398_6_rvs_complex_formation | KLMA_70003_folding [cell envelope] → r 1398 6 rvs complex [cytoplasm] | several | - | - | -
r_1562_6_fwd_complex_formation | KLMA_70003_folding [cell envelope] → r 1562 6 fwd complex [cytoplasm] | several | - | - | -
r_1562_6_rvs_complex_formation | KLMA_70003_folding [cell envelope] → r 1562 6 rvs complex [cytoplasm] | several | - | - | -
r_1568_6_fwd_complex_formation | KLMA_70003_folding [cell envelope] → r 1568 6 fwd complex [cytoplasm] | several | - | - | -
r_1568_6_rvs_complex_formation | KLMA_70003_folding [cell envelope] → r 1568 6 rvs complex [cytoplasm] | several | - | - | -
r_1569_6_fwd_complex_formation | KLMA_70003_folding [cell envelope] → r 1569 6 fwd complex [cytoplasm] | several | - | - | -
r_1569_6_rvs_complex_formation | KLMA_70003_folding [cell envelope] → r 1569 6 rvs complex [cytoplasm] | several | - | - | -
KLMA_70007_Post_translation_PSTA_sec_BIP_NEFS_complex | 13 ATP [cytoplasm] + 13 H2O [cytoplasm] + KLMA 70007 translocate 3 [cytoplasm] → 13 H+ [cytoplasm] + 13 ADP [cytoplasm] + 13 phosphate [cytoplasm] + KLMA_70007 [endoplasmic reticulum] | several | - | - | -
KLMA_70007_Survaliancecplx formation of misfoled protein_Yos9p_Hrd1p_Hrd3p | 8 Ubiquitin for Transfer [cytoplasm] + KLMA_70007_misf_G5 [endoplasmic reticulum] → 8 Ubiquitin [cytoplasm] + KLMA 70007 misf G6 [cytoplasm] | several | - | - | -
KLMA 70007 mature LDSV Arf1p Sec3p Sec5p Sec6p Sec8p Sec10p Sec15p Exo70p Exo84p Sec4p Chc1p Clc1p | H2O [cytoplasm] + GTP [cytoplasm] + KLMA 70007 mature[Golgi] [Golgi] → H+ [cytoplasm] + phosphate [cytoplasm] + GDP [cytoplasm] + KLMA_70007_folding [cell envelope] | several | - | - | -
r_1320_2_complex_formation | KLMA_70007_folding [cell envelope] → r 1320 2 complex [cytoplasm] | several | - | - | -
r_1329_2_complex_formation | KLMA_70007_folding [cell envelope] → r 1329 2 complex [cytoplasm] | several | - | - | -
r_1351_2_complex_formation | KLMA_70007_folding [cell envelope] → r 1351 2 complex [cytoplasm] | several | - | - | -
r_1386_2_complex_formation | KLMA_70007_folding [cell envelope] → r 1386 2 complex [cytoplasm] | several | - | - | -
r_1387_2_complex_formation | KLMA_70007_folding [cell envelope] → r 1387 2 complex [cytoplasm] | several | - | - | -
KLMA_70045 Signal peptidase | H2O [cytoplasm] + KLMA 70045 translocate 3 [cytoplasm] → KLMA_70045 [endoplasmic reticulum] + KLMA_70045_sp [endoplasmic reticulum] | several | - | - | -
KLMA_70045_OG_EROG_Pmt2p_Pmt5p_Pmt1p_Pmt6p_Pmt4p_Pmt3p_complex ER O-glycosylation | dolichyl D-mannosyl phosphate [endoplasmic reticulum] + KLMA_70045 [endoplasmic reticulum] → dolichyl phosphate[endoplasmic reticulum] + KLMA_70045_OG_M1 [endoplasmic reticulum] | several | - | - | -
KLMA_70045_OG_M1_ERNG_NG_OSTC_complex ER N-glycosylation | 8 Glucose(3)Mannose(9)GlucoseNAc(2)-PP-dolichol [endoplasmic reticulum] + KLMA_70045_OG_M1 [endoplasmic reticulum] → 8 dolichyl phosphate[endoplasmic reticulum] + KLMA_70045_OG_M1_G3M9 [endoplasmic reticulum] | several | - | - | -
KLMA_70045_export sp to cytosol | KLMA_70045_sp [endoplasmic reticulum] → KLMA 70045 sp [cytoplasm] | several | - | - | -
KLMA 70045 OG M1 M9 ERADM sec Sbh1p Sss1p Ssh1p Cdc48p Ubx2p Ufd1p Npl4p complex | 8 Ubiquitin for Transfer [cytoplasm] + KLMA_70045_OG_M1_M9_misf_G5 [endoplasmic reticulum] → 8 Ubiquitin [cytoplasm] + KLMA 70045 OG M1 M9 misf G6 [cytoplasm] | several | - | - | -
KLMA 70045 OG M1 M9 ERAD sec Dsk2p Rad23p Png1p Uba1p complex | KLMA 70045 OG M1 M9 misf G6 [cytoplasm] → 16 N-acetyl-alpha-D-glucosamine 1-phosphate [cytoplasm] + 57 D-mannose [endoplasmic reticulum] + KLMA 70045 misfolding [cytoplasm] | several | - | - | -
KLMA 70045 OG M1 M8 GNG G4 GOG G2 mature GLER COPI formation Arf1p Gea1p Gea2p Rer1p Erd2p Cop1p Sec26p Sec27p Sec21p Ret2p Sec28p Ret3p | 2 H2O [cytoplasm] + 2 GTP [cytoplasm] + KLMA 70045 OG M1 M8 GNG G4 GOG G2 mature[Golgi] [Golgi] → 2 H+ [cytoplasm] + 2 phosphate [cytoplasm] + 2 GDP [cytoplasm] + KLMA 70045 OG M1 M8 GNG G4 GOG G2 mature COPI G1 [cytoplasm] | several | - | - | -
KLMA 70045 OG M1 M8 GNG G4 GOG G2 mature GLER COPI uncoating and fission Rer1p Ret2p Cop1p Sec27p Sec21p Bet1p | KLMA 70045 OG M1 M8 GNG G4 GOG G2 mature COPI G1 [cytoplasm] → KLMA_70045_mature [endoplasmic reticulum] | several | - | - | -
KLMA_70050 Signal peptidase | H2O [cytoplasm] + KLMA 70050 translocate 3 [cytoplasm] → KLMA_70050 [endoplasmic reticulum] + KLMA_70050_sp [endoplasmic reticulum] | several | - | - | -
KLMA_70050_ERNG_NG_OSTC_complex ER N-glycosylation | Glucose(3)Mannose(9)GlucoseNAc(2)-PP-dolichol [endoplasmic reticulum] + KLMA_70050 [endoplasmic reticulum] → dolichyl phosphate[endoplasmic reticulum] + KLMA_70050_G3M9 [endoplasmic reticulum] | several | - | - | -
KLMA_70050_export sp to cytosol | KLMA_70050_sp [endoplasmic reticulum] → KLMA 70050 sp [cytoplasm] | several | - | - | -
KLMA_70050_M9_Survaliancecplx formation of misfoled protein_Yos9p_Hrd1p_Hrd3p | 8 Ubiquitin for Transfer [cytoplasm] + KLMA_70050_M9_misf_G5 [endoplasmic reticulum] → 8 Ubiquitin [cytoplasm] + KLMA 70050 M9 misf G6 [cytoplasm] | several | - | - | -
KLMA 70050 M9 ERAD sec Dsk2p Rad23p Png1p Uba1p complex | KLMA 70050 M9 misf G6 [cytoplasm] → 2 N-acetyl-alpha-D-glucosamine 1-phosphate [cytoplasm] + 7 D-mannose [endoplasmic reticulum] + KLMA 70050 misfolding [cytoplasm] | several | - | - | -
KLMA 70050 M8 GNG G4 mature LDSV Arf1p Sec3p Sec5p Sec6p Sec8p Sec10p Sec15p Exo70p Exo84p Sec4p Chc1p Clc1p | H2O [cytoplasm] + GTP [cytoplasm] + KLMA 70050 M8 GNG G4 mature[Golgi] [Golgi] → H+ [cytoplasm] + phosphate [cytoplasm] + GDP [cytoplasm] + KLMA_70050_folding [cell envelope] | several | - | - | -
r_1321_13_fwd_complex_formation | KLMA_70050_folding [cell envelope] → r 1321 13 fwd complex [cytoplasm] | several | - | - | -
r_1321_13_rvs_complex_formation | KLMA_70050_folding [cell envelope] → r 1321 13 rvs complex [cytoplasm] | several | - | - | -
r_1323_13_fwd_complex_formation | KLMA_70050_folding [cell envelope] → r 1323 13 fwd complex [cytoplasm] | several | - | - | -
r_1323_13_rvs_complex_formation | KLMA_70050_folding [cell envelope] → r 1323 13 rvs complex [cytoplasm] | several | - | - | -
r_1324_13_fwd_complex_formation | KLMA_70050_folding [cell envelope] → r 1324 13 fwd complex [cytoplasm] | several | - | - | -
r_1324_13_rvs_complex_formation | KLMA_70050_folding [cell envelope] → r 1324 13 rvs complex [cytoplasm] | several | - | - | -
r_1331_13_fwd_complex_formation | KLMA_70050_folding [cell envelope] → r 1331 13 fwd complex [cytoplasm] | several | - | - | -
r_1331_13_rvs_complex_formation | KLMA_70050_folding [cell envelope] → r 1331 13 rvs complex [cytoplasm] | several | - | - | -
r_1334_13_fwd_complex_formation | KLMA_70050_folding [cell envelope] → r 1334 13 fwd complex [cytoplasm] | several | - | - | -
r_1334_13_rvs_complex_formation | KLMA_70050_folding [cell envelope] → r 1334 13 rvs complex [cytoplasm] | several | - | - | -
r_1335_13_fwd_complex_formation | KLMA_70050_folding [cell envelope] → r 1335 13 fwd complex [cytoplasm] | several | - | - | -
r_1335_13_rvs_complex_formation | KLMA_70050_folding [cell envelope] → r 1335 13 rvs complex [cytoplasm] | several | - | - | -
r_1336_13_fwd_complex_formation | KLMA_70050_folding [cell envelope] → r 1336 13 fwd complex [cytoplasm] | several | - | - | -
r_1336_13_rvs_complex_formation | KLMA_70050_folding [cell envelope] → r 1336 13 rvs complex [cytoplasm] | several | - | - | -
r_1337_13_fwd_complex_formation | KLMA_70050_folding [cell envelope] → r 1337 13 fwd complex [cytoplasm] | several | - | - | -
r_1337_13_rvs_complex_formation | KLMA_70050_folding [cell envelope] → r 1337 13 rvs complex [cytoplasm] | several | - | - | -
r_1338_13_fwd_complex_formation | KLMA_70050_folding [cell envelope] → r 1338 13 fwd complex [cytoplasm] | several | - | - | -
r_1338_13_rvs_complex_formation | KLMA_70050_folding [cell envelope] → r 1338 13 rvs complex [cytoplasm] | several | - | - | -
r_1339_13_fwd_complex_formation | KLMA_70050_folding [cell envelope] → r 1339 13 fwd complex [cytoplasm] | several | - | - | -
r_1339_13_rvs_complex_formation | KLMA_70050_folding [cell envelope] → r 1339 13 rvs complex [cytoplasm] | several | - | - | -
r_1343_13_fwd_complex_formation | KLMA_70050_folding [cell envelope] → r 1343 13 fwd complex [cytoplasm] | several | - | - | -
r_1343_13_rvs_complex_formation | KLMA_70050_folding [cell envelope] → r 1343 13 rvs complex [cytoplasm] | several | - | - | -
r_1344_13_fwd_complex_formation | KLMA_70050_folding [cell envelope] → r 1344 13 fwd complex [cytoplasm] | several | - | - | -
r_1344_13_rvs_complex_formation | KLMA_70050_folding [cell envelope] → r 1344 13 rvs complex [cytoplasm] | several | - | - | -
r_1350_13_fwd_complex_formation | KLMA_70050_folding [cell envelope] → r 1350 13 fwd complex [cytoplasm] | several | - | - | -
r_1350_13_rvs_complex_formation | KLMA_70050_folding [cell envelope] → r 1350 13 rvs complex [cytoplasm] | several | - | - | -
r_1355_13_fwd_complex_formation | KLMA_70050_folding [cell envelope] → r 1355 13 fwd complex [cytoplasm] | several | - | - | -
r_1355_13_rvs_complex_formation | KLMA_70050_folding [cell envelope] → r 1355 13 rvs complex [cytoplasm] | several | - | - | -
r_1382_14_fwd_complex_formation | KLMA_70050_folding [cell envelope] → r 1382 14 fwd complex [cytoplasm] | several | - | - | -
r_1382_14_rvs_complex_formation | KLMA_70050_folding [cell envelope] → r 1382 14 rvs complex [cytoplasm] | several | - | - | -
r_1390_13_fwd_complex_formation | KLMA_70050_folding [cell envelope] → r 1390 13 fwd complex [cytoplasm] | several | - | - | -
r_1390_13_rvs_complex_formation | KLMA_70050_folding [cell envelope] → r 1390 13 rvs complex [cytoplasm] | several | - | - | -
r_1398_13_fwd_complex_formation | KLMA_70050_folding [cell envelope] → r 1398 13 fwd complex [cytoplasm] | several | - | - | -
r_1398_13_rvs_complex_formation | KLMA_70050_folding [cell envelope] → r 1398 13 rvs complex [cytoplasm] | several | - | - | -
r_1562_13_fwd_complex_formation | KLMA_70050_folding [cell envelope] → r 1562 13 fwd complex [cytoplasm] | several | - | - | -
r_1562_13_rvs_complex_formation | KLMA_70050_folding [cell envelope] → r 1562 13 rvs complex [cytoplasm] | several | - | - | -
r_1568_13_fwd_complex_formation | KLMA_70050_folding [cell envelope] → r 1568 13 fwd complex [cytoplasm] | several | - | - | -
r_1568_13_rvs_complex_formation | KLMA_70050_folding [cell envelope] → r 1568 13 rvs complex [cytoplasm] | several | - | - | -
r_1569_13_fwd_complex_formation | KLMA_70050_folding [cell envelope] → r 1569 13 fwd complex [cytoplasm] | several | - | - | -
r_1569_13_rvs_complex_formation | KLMA_70050_folding [cell envelope] → r 1569 13 rvs complex [cytoplasm] | several | - | - | -
r_1585_13_fwd_complex_formation | KLMA_70050_folding [cell envelope] → r 1585 13 fwd complex [cytoplasm] | several | - | - | -
r_1585_13_rvs_complex_formation | KLMA_70050_folding [cell envelope] → r 1585 13 rvs complex [cytoplasm] | several | - | - | -
r_1586_13_fwd_complex_formation | KLMA_70050_folding [cell envelope] → r 1586 13 fwd complex [cytoplasm] | several | - | - | -
r_1586_13_rvs_complex_formation | KLMA_70050_folding [cell envelope] → r 1586 13 rvs complex [cytoplasm] | several | - | - | -
r_1588_13_fwd_complex_formation | KLMA_70050_folding [cell envelope] → r 1588 13 fwd complex [cytoplasm] | several | - | - | -
r_1588_13_rvs_complex_formation | KLMA_70050_folding [cell envelope] → r 1588 13 rvs complex [cytoplasm] | several | - | - | -
r_1589_13_fwd_complex_formation | KLMA_70050_folding [cell envelope] → r 1589 13 fwd complex [cytoplasm] | several | - | - | -
r_1589_13_rvs_complex_formation | KLMA_70050_folding [cell envelope] → r 1589 13 rvs complex [cytoplasm] | several | - | - | -
r_1590_13_fwd_complex_formation | KLMA_70050_folding [cell envelope] → r 1590 13 fwd complex [cytoplasm] | several | - | - | -
r_1590_13_rvs_complex_formation | KLMA_70050_folding [cell envelope] → r 1590 13 rvs complex [cytoplasm] | several | - | - | -
Importing KLMA_70077 into m | KLMA 70077 peptide [cytoplasm] → KLMA 70077 peptide [mitochondrion] | several | - | - | -
export KLMA_70077 subunit from m | KLMA 70077 subunit [mitochondrion] → KLMA 70077 subunit [cytoplasm] | several | - | - | -
KLMA_70083_Post_translation_PSTA_sec_BIP_NEFS_complex | 16 ATP [cytoplasm] + 16 H2O [cytoplasm] + KLMA 70083 translocate 3 [cytoplasm] → 16 H+ [cytoplasm] + 16 ADP [cytoplasm] + 16 phosphate [cytoplasm] + KLMA_70083 [endoplasmic reticulum] | several | - | - | -
KLMA_70083_Survaliancecplx formation of misfoled protein_Yos9p_Hrd1p_Hrd3p | 8 Ubiquitin for Transfer [cytoplasm] + KLMA_70083_misf_G5 [endoplasmic reticulum] → 8 Ubiquitin [cytoplasm] + KLMA 70083 misf G6 [cytoplasm] | several | - | - | -
KLMA 70083 mature LDSV Arf1p Sec3p Sec5p Sec6p Sec8p Sec10p Sec15p Exo70p Exo84p Sec4p Chc1p Clc1p | H2O [cytoplasm] + GTP [cytoplasm] + KLMA 70083 mature[Golgi] [Golgi] → H+ [cytoplasm] + phosphate [cytoplasm] + GDP [cytoplasm] + KLMA_70083_folding [cell envelope] | several | - | - | -
r_1394_4_fwd_complex_formation | KLMA_70083_folding [cell envelope] → r 1394 4 fwd complex [cytoplasm] | several | - | - | -
r_1394_4_rvs_complex_formation | KLMA_70083_folding [cell envelope] → r 1394 4 rvs complex [cytoplasm] | several | - | - | -
r_1396_1_complex_formation | KLMA_70083_folding [cell envelope] → r 1396 1 complex [cytoplasm] | several | - | - | -
r_1404_1_complex_formation | KLMA_70083_folding [cell envelope] → r 1404 1 complex [cytoplasm] | several | - | - | -
KLMA_70086 Signal peptidase | H2O [cytoplasm] + KLMA 70086 translocate 3 [cytoplasm] → KLMA_70086 [endoplasmic reticulum] + KLMA_70086_sp [endoplasmic reticulum] | several | - | - | -
KLMA_70086_ERNG_NG_OSTC_complex ER N-glycosylation | 5 Glucose(3)Mannose(9)GlucoseNAc(2)-PP-dolichol [endoplasmic reticulum] + KLMA_70086 [endoplasmic reticulum] → 5 dolichyl phosphate[endoplasmic reticulum] + KLMA_70086_G3M9 [endoplasmic reticulum] | several | - | - | -
KLMA_70086_export sp to cytosol | KLMA_70086_sp [endoplasmic reticulum] → KLMA 70086 sp [cytoplasm] | several | - | - | -
KLMA_70086_M9_Survaliancecplx formation of misfoled protein_Yos9p_Hrd1p_Hrd3p | 8 Ubiquitin for Transfer [cytoplasm] + KLMA_70086_M9_misf_G5 [endoplasmic reticulum] → 8 Ubiquitin [cytoplasm] + KLMA 70086 M9 misf G6 [cytoplasm] | several | - | - | -
KLMA 70086 M9 ERAD sec Dsk2p Rad23p Png1p Uba1p complex | KLMA 70086 M9 misf G6 [cytoplasm] → 10 N-acetyl-alpha-D-glucosamine 1-phosphate [cytoplasm] + 35 D-mannose [endoplasmic reticulum] + KLMA 70086 misfolding [cytoplasm] | several | - | - | -
KLMA 70086 M8 GNG G4 mature transportFromGolgiToOthercompartment | KLMA 70086 M8 GNG G4 mature[Golgi] [Golgi] → KLMA 70086 folding [cytoplasm] | several | - | - | -
KLMA_70104 Signal peptidase | H2O [cytoplasm] + KLMA 70104 translocate 3 [cytoplasm] → KLMA_70104 [endoplasmic reticulum] + KLMA_70104_sp [endoplasmic reticulum] | several | - | - | -
KLMA_70104_ERNG_NG_OSTC_complex ER N-glycosylation | 6 Glucose(3)Mannose(9)GlucoseNAc(2)-PP-dolichol [endoplasmic reticulum] + KLMA_70104 [endoplasmic reticulum] → 6 dolichyl phosphate[endoplasmic reticulum] + KLMA_70104_G3M9 [endoplasmic reticulum] | several | - | - | -
KLMA_70104_export sp to cytosol | KLMA_70104_sp [endoplasmic reticulum] → KLMA 70104 sp [cytoplasm] | several | - | - | -
KLMA_70104_M9_Survaliancecplx formation of misfoled protein_Yos9p_Hrd1p_Hrd3p | 8 Ubiquitin for Transfer [cytoplasm] + KLMA_70104_M9_misf_G5 [endoplasmic reticulum] → 8 Ubiquitin [cytoplasm] + KLMA 70104 M9 misf G6 [cytoplasm] | several | - | - | -
KLMA 70104 M9 ERAD sec Dsk2p Rad23p Png1p Uba1p complex | KLMA 70104 M9 misf G6 [cytoplasm] → 12 N-acetyl-alpha-D-glucosamine 1-phosphate [cytoplasm] + 42 D-mannose [endoplasmic reticulum] + KLMA 70104 misfolding [cytoplasm] | several | - | - | -
KLMA 70104 M8 GNG G4 mature LDSV Arf1p Sec3p Sec5p Sec6p Sec8p Sec10p Sec15p Exo70p Exo84p Sec4p Chc1p Clc1p | H2O [cytoplasm] + GTP [cytoplasm] + KLMA 70104 M8 GNG G4 mature[Golgi] [Golgi] → H+ [cytoplasm] + phosphate [cytoplasm] + GDP [cytoplasm] + KLMA_70104_folding [cell envelope] | several | - | - | -
r_1176_1_fwd_complex_formation | KLMA_70104_folding [cell envelope] → r 1176 1 fwd complex [cytoplasm] | several | - | - | -
r_1176_1_rvs_complex_formation | KLMA_70104_folding [cell envelope] → r 1176 1 rvs complex [cytoplasm] | several | - | - | -
KLMA_70145_Post_translation_PSTA_sec_BIP_NEFS_complex | 17 ATP [cytoplasm] + 17 H2O [cytoplasm] + KLMA 70145 translocate 3 [cytoplasm] → 17 H+ [cytoplasm] + 17 ADP [cytoplasm] + 17 phosphate [cytoplasm] + KLMA_70145 [endoplasmic reticulum] | several | - | - | -
KLMA_70145_Survaliancecplx formation of misfoled protein_Yos9p_Hrd1p_Hrd3p | 8 Ubiquitin for Transfer [cytoplasm] + KLMA_70145_misf_G5 [endoplasmic reticulum] → 8 Ubiquitin [cytoplasm] + KLMA 70145 misf G6 [cytoplasm] | several | - | - | -
KLMA 70145 mature LDSV Arf1p Sec3p Sec5p Sec6p Sec8p Sec10p Sec15p Exo70p Exo84p Sec4p Chc1p Clc1p | H2O [cytoplasm] + GTP [cytoplasm] + KLMA 70145 mature[Golgi] [Golgi] → H+ [cytoplasm] + phosphate [cytoplasm] + GDP [cytoplasm] + KLMA_70145_folding [cell envelope] | several | - | - | -
r_1321_24_fwd_complex_formation | KLMA_70145_folding [cell envelope] → r 1321 24 fwd complex [cytoplasm] | several | - | - | -
r_1321_24_rvs_complex_formation | KLMA_70145_folding [cell envelope] → r 1321 24 rvs complex [cytoplasm] | several | - | - | -
r_1323_24_fwd_complex_formation | KLMA_70145_folding [cell envelope] → r 1323 24 fwd complex [cytoplasm] | several | - | - | -
r_1323_24_rvs_complex_formation | KLMA_70145_folding [cell envelope] → r 1323 24 rvs complex [cytoplasm] | several | - | - | -
r_1324_24_fwd_complex_formation | KLMA_70145_folding [cell envelope] → r 1324 24 fwd complex [cytoplasm] | several | - | - | -
r_1324_24_rvs_complex_formation | KLMA_70145_folding [cell envelope] → r 1324 24 rvs complex [cytoplasm] | several | - | - | -
r_1331_24_fwd_complex_formation | KLMA_70145_folding [cell envelope] → r 1331 24 fwd complex [cytoplasm] | several | - | - | -
r_1331_24_rvs_complex_formation | KLMA_70145_folding [cell envelope] → r 1331 24 rvs complex [cytoplasm] | several | - | - | -
r_1334_24_fwd_complex_formation | KLMA_70145_folding [cell envelope] → r 1334 24 fwd complex [cytoplasm] | several | - | - | -
r_1334_24_rvs_complex_formation | KLMA_70145_folding [cell envelope] → r 1334 24 rvs complex [cytoplasm] | several | - | - | -
r_1335_24_fwd_complex_formation | KLMA_70145_folding [cell envelope] → r 1335 24 fwd complex [cytoplasm] | several | - | - | -
r_1335_24_rvs_complex_formation | KLMA_70145_folding [cell envelope] → r 1335 24 rvs complex [cytoplasm] | several | - | - | -
r_1336_24_fwd_complex_formation | KLMA_70145_folding [cell envelope] → r 1336 24 fwd complex [cytoplasm] | several | - | - | -
r_1336_24_rvs_complex_formation | KLMA_70145_folding [cell envelope] → r 1336 24 rvs complex [cytoplasm] | several | - | - | -
r_1337_24_fwd_complex_formation | KLMA_70145_folding [cell envelope] → r 1337 24 fwd complex [cytoplasm] | several | - | - | -
r_1337_24_rvs_complex_formation | KLMA_70145_folding [cell envelope] → r 1337 24 rvs complex [cytoplasm] | several | - | - | -
r_1338_24_fwd_complex_formation | KLMA_70145_folding [cell envelope] → r 1338 24 fwd complex [cytoplasm] | several | - | - | -
r_1338_24_rvs_complex_formation | KLMA_70145_folding [cell envelope] → r 1338 24 rvs complex [cytoplasm] | several | - | - | -
r_1339_24_fwd_complex_formation | KLMA_70145_folding [cell envelope] → r 1339 24 fwd complex [cytoplasm] | several | - | - | -
r_1339_24_rvs_complex_formation | KLMA_70145_folding [cell envelope] → r 1339 24 rvs complex [cytoplasm] | several | - | - | -
r_1343_24_fwd_complex_formation | KLMA_70145_folding [cell envelope] → r 1343 24 fwd complex [cytoplasm] | several | - | - | -
r_1343_24_rvs_complex_formation | KLMA_70145_folding [cell envelope] → r 1343 24 rvs complex [cytoplasm] | several | - | - | -
r_1344_24_fwd_complex_formation | KLMA_70145_folding [cell envelope] → r 1344 24 fwd complex [cytoplasm] | several | - | - | -
r_1344_24_rvs_complex_formation | KLMA_70145_folding [cell envelope] → r 1344 24 rvs complex [cytoplasm] | several | - | - | -
r_1350_24_fwd_complex_formation | KLMA_70145_folding [cell envelope] → r 1350 24 fwd complex [cytoplasm] | several | - | - | -
r_1350_24_rvs_complex_formation | KLMA_70145_folding [cell envelope] → r 1350 24 rvs complex [cytoplasm] | several | - | - | -
r_1355_24_fwd_complex_formation | KLMA_70145_folding [cell envelope] → r 1355 24 fwd complex [cytoplasm] | several | - | - | -
r_1355_24_rvs_complex_formation | KLMA_70145_folding [cell envelope] → r 1355 24 rvs complex [cytoplasm] | several | - | - | -
r_1380_22_fwd_complex_formation | KLMA_70145_folding [cell envelope] → r 1380 22 fwd complex [cytoplasm] | several | - | - | -
r_1380_22_rvs_complex_formation | KLMA_70145_folding [cell envelope] → r 1380 22 rvs complex [cytoplasm] | several | - | - | -
r_1381_22_fwd_complex_formation | KLMA_70145_folding [cell envelope] → r 1381 22 fwd complex [cytoplasm] | several | - | - | -
r_1381_22_rvs_complex_formation | KLMA_70145_folding [cell envelope] → r 1381 22 rvs complex [cytoplasm] | several | - | - | -
r_1382_25_fwd_complex_formation | KLMA_70145_folding [cell envelope] → r 1382 25 fwd complex [cytoplasm] | several | - | - | -
r_1382_25_rvs_complex_formation | KLMA_70145_folding [cell envelope] → r 1382 25 rvs complex [cytoplasm] | several | - | - | -
r_1383_9_fwd_complex_formation | KLMA_70145_folding [cell envelope] → r 1383 9 fwd complex [cytoplasm] | several | - | - | -
r_1383_9_rvs_complex_formation | KLMA_70145_folding [cell envelope] → r 1383 9 rvs complex [cytoplasm] | several | - | - | -
r_1390_24_fwd_complex_formation | KLMA_70145_folding [cell envelope] → r 1390 24 fwd complex [cytoplasm] | several | - | - | -
r_1390_24_rvs_complex_formation | KLMA_70145_folding [cell envelope] → r 1390 24 rvs complex [cytoplasm] | several | - | - | -
r_1398_24_fwd_complex_formation | KLMA_70145_folding [cell envelope] → r 1398 24 fwd complex [cytoplasm] | several | - | - | -
r_1398_24_rvs_complex_formation | KLMA_70145_folding [cell envelope] → r 1398 24 rvs complex [cytoplasm] | several | - | - | -
r_1426_16_fwd_complex_formation | KLMA_70145_folding [cell envelope] → r 1426 16 fwd complex [cytoplasm] | several | - | - | -
r_1426_16_rvs_complex_formation | KLMA_70145_folding [cell envelope] → r 1426 16 rvs complex [cytoplasm] | several | - | - | -
r_1434_16_fwd_complex_formation | KLMA_70145_folding [cell envelope] → r 1434 16 fwd complex [cytoplasm] | several | - | - | -
r_1434_16_rvs_complex_formation | KLMA_70145_folding [cell envelope] → r 1434 16 rvs complex [cytoplasm] | several | - | - | -
r_1562_26_fwd_complex_formation | KLMA_70145_folding [cell envelope] → r 1562 26 fwd complex [cytoplasm] | several | - | - | -
r_1562_26_rvs_complex_formation | KLMA_70145_folding [cell envelope] → r 1562 26 rvs complex [cytoplasm] | several | - | - | -
r_1568_26_fwd_complex_formation | KLMA_70145_folding [cell envelope] → r 1568 26 fwd complex [cytoplasm] | several | - | - | -
r_1568_26_rvs_complex_formation | KLMA_70145_folding [cell envelope] → r 1568 26 rvs complex [cytoplasm] | several | - | - | -
r_1569_26_fwd_complex_formation | KLMA_70145_folding [cell envelope] → r 1569 26 fwd complex [cytoplasm] | several | - | - | -
r_1569_26_rvs_complex_formation | KLMA_70145_folding [cell envelope] → r 1569 26 rvs complex [cytoplasm] | several | - | - | -
KLMA_70152 Signal peptidase | H2O [cytoplasm] + KLMA 70152 translocate 3 [cytoplasm] → KLMA_70152 [endoplasmic reticulum] + KLMA_70152_sp [endoplasmic reticulum] | several | - | - | -
KLMA_70152_OG_EROG_Pmt2p_Pmt5p_Pmt1p_Pmt6p_Pmt4p_Pmt3p_complex ER O-glycosylation | dolichyl D-mannosyl phosphate [endoplasmic reticulum] + KLMA_70152 [endoplasmic reticulum] → dolichyl phosphate[endoplasmic reticulum] + KLMA_70152_OG_M1 [endoplasmic reticulum] | several | - | - | -
KLMA_70152_OG_M1_ERNG_NG_OSTC_complex ER N-glycosylation | Glucose(3)Mannose(9)GlucoseNAc(2)-PP-dolichol [endoplasmic reticulum] + KLMA_70152_OG_M1 [endoplasmic reticulum] → dolichyl phosphate[endoplasmic reticulum] + KLMA_70152_OG_M1_G3M9 [endoplasmic reticulum] | several | - | - | -
KLMA_70152_export sp to cytosol | KLMA_70152_sp [endoplasmic reticulum] → KLMA 70152 sp [cytoplasm] | several | - | - | -
KLMA_70152_OG_M1_M9_Survaliancecplx formation of misfoled protein_Yos9p_Hrd1p_Hrd3p | 8 Ubiquitin for Transfer [cytoplasm] + KLMA_70152_OG_M1_M9_misf_G5 [endoplasmic reticulum] → 8 Ubiquitin [cytoplasm] + KLMA 70152 OG M1 M9 misf G6 [cytoplasm] | several | - | - | -
KLMA 70152 OG M1 M9 ERAD sec Dsk2p Rad23p Png1p Uba1p complex | KLMA 70152 OG M1 M9 misf G6 [cytoplasm] → 2 N-acetyl-alpha-D-glucosamine 1-phosphate [cytoplasm] + 8 D-mannose [endoplasmic reticulum] + KLMA 70152 misfolding [cytoplasm] | several | - | - | -
KLMA_70152_OG_M1_M8_GNG_G4_GOG_G2_mature_Direct vacuol transit pathway_Apl6p_Aps3p_Apm3p_Apl5p_Vam3p_Clc1p_Chc1p_Arf1p_Swa2p_Vps1p | 4 H2O [cytoplasm] + 4 GTP [cytoplasm] + KLMA 70152 OG M1 M8 GNG G4 GOG G2 mature[Golgi] [Golgi] → 4 H+ [cytoplasm] + 4 phosphate [cytoplasm] + 4 GDP [cytoplasm] + KLMA_70152_folding [vacuolar membrane] | several | - | - | -
r_1318_6_complex_formation | KLMA_70152_folding [vacuolar membrane] → r 1318 6 complex [cytoplasm] | several | - | - | -
r_1319_6_fwd_complex_formation | KLMA_70152_folding [vacuolar membrane] → r 1319 6 fwd complex [cytoplasm] | several | - | - | -
r_1319_6_rvs_complex_formation | KLMA_70152_folding [vacuolar membrane] → r 1319 6 rvs complex [cytoplasm] | several | - | - | -
r_1327_6_complex_formation | KLMA_70152_folding [vacuolar membrane] → r 1327 6 complex [cytoplasm] | several | - | - | -
r_1330_6_complex_formation | KLMA_70152_folding [vacuolar membrane] → r 1330 6 complex [cytoplasm] | several | - | - | -
r_1342_6_complex_formation | KLMA_70152_folding [vacuolar membrane] → r 1342 6 complex [cytoplasm] | several | - | - | -
r_1354_6_complex_formation | KLMA_70152_folding [vacuolar membrane] → r 1354 6 complex [cytoplasm] | several | - | - | -
r_1356_4_complex_formation | KLMA_70152_folding [vacuolar membrane] → r 1356 4 complex [cytoplasm] | several | - | - | -
r_1357_7_complex_formation | KLMA_70152_folding [vacuolar membrane] → r 1357 7 complex [cytoplasm] | several | - | - | -
r_1358_2_complex_formation | KLMA_70152_folding [vacuolar membrane] → r 1358 2 complex [cytoplasm] | several | - | - | -
r_1361_6_complex_formation | KLMA_70152_folding [vacuolar membrane] → r 1361 6 complex [cytoplasm] | several | - | - | -
r_1362_4_complex_formation | KLMA_70152_folding [vacuolar membrane] → r 1362 4 complex [cytoplasm] | several | - | - | -
r_1363_7_complex_formation | KLMA_70152_folding [vacuolar membrane] → r 1363 7 complex [cytoplasm] | several | - | - | -
r_1364_6_complex_formation | KLMA_70152_folding [vacuolar membrane] → r 1364 6 complex [cytoplasm] | several | - | - | -
r_1365_6_complex_formation | KLMA_70152_folding [vacuolar membrane] → r 1365 6 complex [cytoplasm] | several | - | - | -
r_1367_7_complex_formation | KLMA_70152_folding [vacuolar membrane] → r 1367 7 complex [cytoplasm] | several | - | - | -
r_1368_4_complex_formation | KLMA_70152_folding [vacuolar membrane] → r 1368 4 complex [cytoplasm] | several | - | - | -
r_1369_6_complex_formation | KLMA_70152_folding [vacuolar membrane] → r 1369 6 complex [cytoplasm] | several | - | - | -
r_1371_6_complex_formation | KLMA_70152_folding [vacuolar membrane] → r 1371 6 complex [cytoplasm] | several | - | - | -
r_1373_6_complex_formation | KLMA_70152_folding [vacuolar membrane] → r 1373 6 complex [cytoplasm] | several | - | - | -
r_1374_6_complex_formation | KLMA_70152_folding [vacuolar membrane] → r 1374 6 complex [cytoplasm] | several | - | - | -
r_1375_6_complex_formation | KLMA_70152_folding [vacuolar membrane] → r 1375 6 complex [cytoplasm] | several | - | - | -
r_1376_6_complex_formation | KLMA_70152_folding [vacuolar membrane] → r 1376 6 complex [cytoplasm] | several | - | - | -
r_1377_7_complex_formation | KLMA_70152_folding [vacuolar membrane] → r 1377 7 complex [cytoplasm] | several | - | - | -
r_1378_7_complex_formation | KLMA_70152_folding [vacuolar membrane] → r 1378 7 complex [cytoplasm] | several | - | - | -
r_1379_6_complex_formation | KLMA_70152_folding [vacuolar membrane] → r 1379 6 complex [cytoplasm] | several | - | - | -
r_1401_6_complex_formation | KLMA_70152_folding [vacuolar membrane] → r 1401 6 complex [cytoplasm] | several | - | - | -
r_1402_6_complex_formation | KLMA_70152_folding [vacuolar membrane] → r 1402 6 complex [cytoplasm] | several | - | - | -
r_1403_6_complex_formation | KLMA_70152_folding [vacuolar membrane] → r 1403 6 complex [cytoplasm] | several | - | - | -
r_1559_6_complex_formation | KLMA_70152_folding [vacuolar membrane] → r 1559 6 complex [cytoplasm] | several | - | - | -
r_1560_6_complex_formation | KLMA_70152_folding [vacuolar membrane] → r 1560 6 complex [cytoplasm] | several | - | - | -
Importing KLMA_70175 into m | KLMA 70175 peptide [cytoplasm] → KLMA 70175 peptide [mitochondrion] | several | - | - | -
export KLMA_70175 subunit from m | KLMA 70175 subunit [mitochondrion] → KLMA 70175 subunit [cytoplasm] | several | - | - | -
Importing KLMA_70184 into m | KLMA 70184 peptide [cytoplasm] → KLMA 70184 peptide [mitochondrion] | several | - | - | -
export KLMA_70184 subunit from m | KLMA 70184 subunit [mitochondrion] → KLMA 70184 subunit [cytoplasm] | several | - | - | -
KLMA_70185 Signal peptidase | H2O [cytoplasm] + KLMA 70185 translocate 3 [cytoplasm] → KLMA_70185 [endoplasmic reticulum] + KLMA_70185_sp [endoplasmic reticulum] | several | - | - | -
KLMA_70185_ERNG_NG_OSTC_complex ER N-glycosylation | Glucose(3)Mannose(9)GlucoseNAc(2)-PP-dolichol [endoplasmic reticulum] + KLMA_70185 [endoplasmic reticulum] → dolichyl phosphate[endoplasmic reticulum] + KLMA_70185_G3M9 [endoplasmic reticulum] | several | - | - | -
KLMA_70185_export sp to cytosol | KLMA_70185_sp [endoplasmic reticulum] → KLMA 70185 sp [cytoplasm] | several | - | - | -
KLMA 70185 M9 ERADM sec Sbh1p Sss1p Ssh1p Cdc48p Ubx2p Ufd1p Npl4p complex | 8 Ubiquitin for Transfer [cytoplasm] + KLMA_70185_M9_misf_G5 [endoplasmic reticulum] → 8 Ubiquitin [cytoplasm] + KLMA 70185 M9 misf G6 [cytoplasm] | several | - | - | -
KLMA 70185 M9 ERAD sec Dsk2p Rad23p Png1p Uba1p complex | KLMA 70185 M9 misf G6 [cytoplasm] → 2 N-acetyl-alpha-D-glucosamine 1-phosphate [cytoplasm] + 7 D-mannose [endoplasmic reticulum] + KLMA 70185 misfolding [cytoplasm] | several | - | - | -
KLMA 70185 M8 GNG G4 mature GLER COPI formation Arf1p Gea1p Gea2p Rer1p Erd2p Cop1p Sec26p Sec27p Sec21p Ret2p Sec28p Ret3p | 2 H2O [cytoplasm] + 2 GTP [cytoplasm] + KLMA 70185 M8 GNG G4 mature[Golgi] [Golgi] → 2 H+ [cytoplasm] + 2 phosphate [cytoplasm] + 2 GDP [cytoplasm] + KLMA 70185 M8 GNG G4 mature COPI G1 [cytoplasm] | several | - | - | -
KLMA 70185 M8 GNG G4 mature GLER COPI uncoating and fission Rer1p Ret2p Cop1p Sec27p Sec21p Bet1p | KLMA 70185 M8 GNG G4 mature COPI G1 [cytoplasm] → KLMA_70185_mature [endoplasmic reticulum] | several | - | - | -
KLMA_70185_M8_GNG_G4_mature_GLER3_final demand | KLMA_70185_mature [endoplasmic reticulum] → KLMA_70185_folding [endoplasmic reticulum membrane] | several | - | - | -
r_0333_complex_formation | KLMA_70185_folding [endoplasmic reticulum membrane] → r 0333 complex [cytoplasm] | several | - | - | -
r_0334_complex_formation | KLMA_70185_folding [endoplasmic reticulum membrane] → r 0334 complex [cytoplasm] | several | - | - | -
KLMA_70186_Post_translation_PSTA_sec_BIP_NEFS_complex | 13 ATP [cytoplasm] + 13 H2O [cytoplasm] + KLMA 70186 translocate 3 [cytoplasm] → 13 H+ [cytoplasm] + 13 ADP [cytoplasm] + 13 phosphate [cytoplasm] + KLMA_70186 [endoplasmic reticulum] | several | - | - | -
KLMA_70186_Survaliancecplx formation of misfoled protein_Yos9p_Hrd1p_Hrd3p | 8 Ubiquitin for Transfer [cytoplasm] + KLMA_70186_misf_G5 [endoplasmic reticulum] → 8 Ubiquitin [cytoplasm] + KLMA 70186 misf G6 [cytoplasm] | several | - | - | -
KLMA 70186 mature LDSV Arf1p Sec3p Sec5p Sec6p Sec8p Sec10p Sec15p Exo70p Exo84p Sec4p Chc1p Clc1p | H2O [cytoplasm] + GTP [cytoplasm] + KLMA 70186 mature[Golgi] [Golgi] → H+ [cytoplasm] + phosphate [cytoplasm] + GDP [cytoplasm] + KLMA_70186_folding [cell envelope] | several | - | - | -
r_1320_3_complex_formation | KLMA_70186_folding [cell envelope] → r 1320 3 complex [cytoplasm] | several | - | - | -
r_1329_3_complex_formation | KLMA_70186_folding [cell envelope] → r 1329 3 complex [cytoplasm] | several | - | - | -
r_1351_3_complex_formation | KLMA_70186_folding [cell envelope] → r 1351 3 complex [cytoplasm] | several | - | - | -
r_1386_3_complex_formation | KLMA_70186_folding [cell envelope] → r 1386 3 complex [cytoplasm] | several | - | - | -
r_1387_3_complex_formation | KLMA_70186_folding [cell envelope] → r 1387 3 complex [cytoplasm] | several | - | - | -
KLMA_70191 Signal peptidase | H2O [cytoplasm] + KLMA 70191 translocate 3 [cytoplasm] → KLMA_70191 [endoplasmic reticulum] + KLMA_70191_sp [endoplasmic reticulum] | several | - | - | -
KLMA_70191_OG_EROG_Pmt2p_Pmt5p_Pmt1p_Pmt6p_Pmt4p_Pmt3p_complex ER O-glycosylation | dolichyl D-mannosyl phosphate [endoplasmic reticulum] + KLMA_70191 [endoplasmic reticulum] → dolichyl phosphate[endoplasmic reticulum] + KLMA_70191_OG_M1 [endoplasmic reticulum] | several | - | - | -
KLMA_70191_OG_M1_ERNG_NG_OSTC_complex ER N-glycosylation | 10 Glucose(3)Mannose(9)GlucoseNAc(2)-PP-dolichol [endoplasmic reticulum] + KLMA_70191_OG_M1 [endoplasmic reticulum] → 10 dolichyl phosphate[endoplasmic reticulum] + KLMA_70191_OG_M1_G3M9 [endoplasmic reticulum] | several | - | - | -
KLMA_70191_export sp to cytosol | KLMA_70191_sp [endoplasmic reticulum] → KLMA 70191 sp [cytoplasm] | several | - | - | -
KLMA_70191_OG_M1_M9_Survaliancecplx formation of misfoled protein_Yos9p_Hrd1p_Hrd3p | 8 Ubiquitin for Transfer [cytoplasm] + KLMA_70191_OG_M1_M9_misf_G5 [endoplasmic reticulum] → 8 Ubiquitin [cytoplasm] + KLMA 70191 OG M1 M9 misf G6 [cytoplasm] | several | - | - | -
KLMA 70191 OG M1 M9 ERAD sec Dsk2p Rad23p Png1p Uba1p complex | KLMA 70191 OG M1 M9 misf G6 [cytoplasm] → 20 N-acetyl-alpha-D-glucosamine 1-phosphate [cytoplasm] + 71 D-mannose [endoplasmic reticulum] + KLMA 70191 misfolding [cytoplasm] | several | - | - | -
KLMA 70191 OG M1 M8 GNG G4 GOG G2 mature LDSV Arf1p Sec3p Sec5p Sec6p Sec8p Sec10p Sec15p Exo70p Exo84p Sec4p Chc1p Clc1p | H2O [cytoplasm] + GTP [cytoplasm] + KLMA 70191 OG M1 M8 GNG G4 GOG G2 mature[Golgi] [Golgi] → H+ [cytoplasm] + phosphate [cytoplasm] + GDP [cytoplasm] + KLMA_70191_folding [cell envelope] | several | - | - | -
r_1222_3_complex_formation | KLMA_70191_folding [cell envelope] → r 1222 3 complex [cytoplasm] | several | - | - | -
r_1232_3_complex_formation | KLMA_70191_folding [cell envelope] → r 1232 3 complex [cytoplasm] | several | - | - | -
r_1234_3_complex_formation | KLMA_70191_folding [cell envelope] → r 1234 3 complex [cytoplasm] | several | - | - | -
r_1236_3_complex_formation | KLMA_70191_folding [cell envelope] → r 1236 3 complex [cytoplasm] | several | - | - | -
r_1240_3_complex_formation | KLMA_70191_folding [cell envelope] → r 1240 3 complex [cytoplasm] | several | - | - | -
r_1248_5_complex_formation | KLMA_70191_folding [cell envelope] → r 1248 5 complex [cytoplasm] | several | - | - | -
r_1260_5_complex_formation | KLMA_70191_folding [cell envelope] → r 1260 5 complex [cytoplasm] | several | - | - | -
r_1276_3_complex_formation | KLMA_70191_folding [cell envelope] → r 1276 3 complex [cytoplasm] | several | - | - | -
r_1277_3_complex_formation | KLMA_70191_folding [cell envelope] → r 1277 3 complex [cytoplasm] | several | - | - | -
r_1278_3_complex_formation | KLMA_70191_folding [cell envelope] → r 1278 3 complex [cytoplasm] | several | - | - | -
r_1288_3_complex_formation | KLMA_70191_folding [cell envelope] → r 1288 3 complex [cytoplasm] | several | - | - | -
r_1307_3_complex_formation | KLMA_70191_folding [cell envelope] → r 1307 3 complex [cytoplasm] | several | - | - | -
r_1308_3_complex_formation | KLMA_70191_folding [cell envelope] → r 1308 3 complex [cytoplasm] | several | - | - | -
KLMA_70199 Signal peptidase | H2O [cytoplasm] + KLMA 70199 translocate 3 [cytoplasm] → KLMA_70199 [endoplasmic reticulum] + KLMA_70199_sp [endoplasmic reticulum] | several | - | - | -
KLMA_70199_OG_EROG_Pmt2p_Pmt5p_Pmt1p_Pmt6p_Pmt4p_Pmt3p_complex ER O-glycosylation | dolichyl D-mannosyl phosphate [endoplasmic reticulum] + KLMA_70199 [endoplasmic reticulum] → dolichyl phosphate[endoplasmic reticulum] + KLMA_70199_OG_M1 [endoplasmic reticulum] | several | - | - | -